Pathway: Thiamine metabolism - Mycoplasmopsis canis LV
KEGG pathway mcas00730
Organism: Mycoplasmopsis canis LV (Prokaryotes > Bacteria > Mycoplasmatota > Mycoplasmopsis)
Genes are placed on KEGG's reference pathway by orthology. The organism may not use every step.
Class: Metabolism > Metabolism of cofactors and vitamins

## Reactions
  Adenylyl-[sulfur-carrier protein] => Thiocarboxy-[sulfur-carrier protein]. [Enzyme]-S-sulfanylcysteine + Adenylyl-[sulfur-carrier protein] + Reduced acceptor <=> AMP + Thiocarboxy-[sulfur-carrier protein] + [Enzyme]-cysteine + Acceptor (R07461, EC 2.8.1.4). Catalysed by tRNA uracil 4-sulfurtransferase: AAW50_02285.
  Thiamin monophosphate => Thiamine. Thiamin monophosphate + H2O <=> Thiamine + Orthophosphate (R02135, EC 3.1.3.100). Catalysed by ribosome biogenesis GTPase / thiamine phosphate phosphatase: AAW50_02760.
  Thiamin diphosphate => Thiamin monophosphate. Thiamin diphosphate + H2O <=> Thiamin monophosphate + Orthophosphate (R00615, EC 3.6.1.-). Catalysed by ribosome biogenesis GTPase / thiamine phosphate phosphatase: AAW50_02760.
  Thiamin diphosphate => Thiamin triphosphate. Thiamin diphosphate + ADP <=> Thiamin triphosphate + AMP (R11319, EC 2.7.4.3). Catalysed by adenylate kinase: AAW50_02685.
